One subsystem of 205920.11 (emmamglass/PATHGENN), a genome-scale metabolic model of Ehrlichia chaffeensis str. Arkansas: 8 reactions and 9 genes.
The model file names no subsystems; reactions are grouped by the subsystem or pathway that their identifiers have in BiGG, VMH, KEGG or MetaCyc, so a group may be only a fragment of its pathway.
Identifiers like ech:ECH_0905 are KEGG genes, often of other species, which seem to stand in for this genome's matching genes.

- Phosphatidylglycerophosphate + H2O <-> Phosphatidylglycerol + Phosphate in the cytosol. Phosphatidylglycerophosphate phosphohydrolase (EC 3.1.3.27), encoded by ech:ECH_0905 or bpsi:IX83_03475.
- CDP-diacylglycerol + Phosphatidylglycerol <-> Cardiolipin + CMP + H+ in the cytosol. Cdp-Diacylglycerol:Phosphatidylglycerol 3-Phosphatidyltransferase (EC 2.7.8.-), encoded by echa:ECHHL_0098.
- ps_BS + H+ <-> Phosphatidylethanolamine + CO2 in the cytosol. Phsophatidyl-L-serine carboxy-lyase (EC 4.1.1.65), encoded by echj:ECHJAX_0364 or lbj:LBJ_1632 or laj:A0128_11655.
- Glycerol-3-phosphate + NAD <-> Glycerone-phosphate + NADH + H+ in the cytosol. 1.1.1.8-RXN (EC 1.1.1.94), encoded by ech:ECH_0340.
- NADP + Glycerol-3-phosphate <-> NADPH + H+ + Glycerone-phosphate in the cytosol. Glycerol-3-Phosphate Dehydrogenase (Nad(P)+)-(Nadp) (EC 1.1.1.94), encoded by ech:ECH_0340.
- DL-Glyceryl 1-phosphate + NAD <-> NADH + H+ + Glycerone-phosphate in the cytosol. Sn-Glycerol-1-Phosphate:Nad 2-Oxidoreductase (EC 1.1.1.261), encoded by ech:ECH_1084.
- NADP + DL-Glyceryl 1-phosphate <-> NADPH + H+ + Glycerone-phosphate in the cytosol. Sn-Glycerol-1-Phosphate:Nadp 2-Oxidoreductase (EC 1.1.1.261), encoded by ech:ECH_1084.
- 1,2-diacyl-sn-glycerol 3-phosphate + CTP <-> PPi + CDP-diacylglycerol in the cytosol. CTP:phosphatidate cytidyltransferase (EC 2.7.7.41), encoded by echa:ECHHL_0224.

Genes: ech:ECH_0905, bpsi:IX83_03475, echj:ECHJAX_0364, lbj:LBJ_1632, laj:A0128_11655, echa:ECHHL_0098, ech:ECH_0340, ech:ECH_1084, echa:ECHHL_0224

Subsystem: Glycerophospholipid metabolism